A KEGG organism pathway
Organism: Enterobacter sp. ODB01 (Prokaryotes > Bacteria > Enterobacteria > Enterobacter)
Projected from a reference pathway through KEGG orthologs, so not all of it need apply to this organism.

Reaction sequence 1
1) Nitrate => Nitrite. Nitrite + Acceptor + H2O <=> Nitrate + Reduced acceptor (R00798, EC 1.7.99.-). Catalysed by nitrate reductase / nitrite oxidoreductase, alpha subunit: narZ (A4308_16155), narZ (A4308_17245); nitrate reductase / nitrite oxidoreductase, beta subunit: narH (A4308_16160), narH (A4308_17240); assimilatory nitrate reductase catalytic subunit: A4308_17270; nitrate reductase gamma subunit: narI (A4308_16170), narI (A4308_17230). Alternatively: Nitrate + Hydroquinone <=> Nitrite + Quinone + H2O (R09497, EC 1.7.5.1). Catalysed by nitrate reductase / nitrite oxidoreductase, alpha subunit: narZ; nitrate reductase / nitrite oxidoreductase, beta subunit: narH; nitrate reductase gamma subunit: narI.
2) Nitrite => Ammonia. Ammonia + 3 NAD+ + 2 H2O <=> Nitrite + 3 NADH + 3 H+ (R00787, EC 1.7.1.15, 1.7.1.4). Catalysed by nitrite reductase [NAD(P)H]: A4308_17275; nitrite reductase (NADH) large subunit: A4308_05315; nitrite reductase (NADH) small subunit: nirD (A4308_05320).

This pathway is Nitrogen cycle - Enterobacter sp. ODB01.
KEGG pathway end01310
Class: Pathway map

Modules complete in this genome
  Assimilatory nitrate reduction, nitrate => ammonia (M00531)
  Dissimilatory nitrate reduction, nitrate => ammonia (M00530)
